One subsystem of maripaludis_filled_KBase_model (PriceLab/probannopy), a genome-scale metabolic model of an organism or community that the file does not name: 12 reactions and 8 genes.
The model file names no subsystems; reactions are grouped by the subsystem or pathway that their identifiers have in BiGG, VMH, KEGG or MetaCyc, so a group may be only a fragment of its pathway.

1. Pantoate NADP 2 oxidoreductase, EC 1.1.1.169
   NADP + Pantoate <=> NADPH + H+ + 2-Dehydropantoate  (cytosol_0)
   Genes: ((kb|g.575.peg.998)) or ((kb|g.575.peg.1433)) or ((kb|g.575.peg.1433))

2. 2,3-Dihydroxy-3-methylbutanoate:NADP+ oxidoreductase (isomerizing), EC 1.1.1.86
   NADPH + H+ + ALCTT <=> NADP + 2,3-Dihydroxy-isovalerate  (cytosol_0)
   Genes: ((kb|g.575.peg.998)) or ((kb|g.575.peg.998))

3. 2,3-Dihydroxy-3-methylbutanoate hydro-lyase, EC 4.2.1.9
   2,3-Dihydroxy-isovalerate => H2O + 3-Methyl-2-oxobutanoate  (cytosol_0)
   Genes: kb|g.575.peg.591

4. 5 10 Methylenetetrahydrofolate 3 methyl 2 oxobutanoate hydroxymethyltransferase, EC 2.1.2.11
   H2O + 5-10-Methylenetetrahydrofolate + 3-Methyl-2-oxobutanoate => Tetrahydrofolate + 2-Dehydropantoate  (cytosol_0)
   Genes: unknown gene

5. Pantothenate amidohydrolase, EC 3.5.1.22
   beta-Alanine + Pantoate => PAN + H2O  (cytosol_0)
   Genes: unknown gene

6. ATP:pantothenate 4'-phosphotransferase, EC 2.7.1.33
   ATP + PAN <=> ADP + H+ + 4-phosphopantothenate  (cytosol_0)
   Genes: kb|g.575.peg.1485

7. 4 Phosphopantothenate L cysteine ligase, EC 6.3.2.5
   CTP + L-Cysteine + 4-phosphopantothenate => PPi + CMP + 2 H+ + (R)-4'-Phosphopantothenoyl-L-cysteine  (cytosol_0)
   Genes: kb|g.575.peg.29

8. N-[(R)-4'-Phosphopantothenoyl]-L-cysteine carboxy-lyase, EC 4.1.1.36
   H+ + (R)-4'-Phosphopantothenoyl-L-cysteine => CO2 + Phosphopantetheine  (cytosol_0)
   Genes: (kb|g.575.peg.29) and (kb|g.575.peg.29)

9. ATP:pantetheine-4'-phosphate adenylyltransferase, EC 2.7.7.3
   ATP + Phosphopantetheine <=> PPi + Dephospho-CoA  (cytosol_0)
   Genes: kb|g.575.peg.958

10. ATP:dephospho-CoA 3'-phosphotransferase, EC 2.7.1.24
   ATP + Dephospho-CoA => ADP + CoA + H+  (cytosol_0)
   Genes: kb|g.575.peg.59 or kb|g.575.peg.720

11. [Acyl-carrier-protein] 4'-pantetheine-phosphohydrolase, EC 3.1.4.14
   2 H+ + apo-ACP + Phosphopantetheine => ACP + H2O  (cytosol_0)
   Genes: unknown gene

12. 4 Phosphopantothenate L cysteine ligase, EC 6.3.2.5, 6.3.2.51
   ATP + L-Cysteine + 4-phosphopantothenate => PPi + AMP + 2 H+ + (R)-4'-Phosphopantothenoyl-L-cysteine  (cytosol_0)
   Genes: kb|g.575.peg.29

Genes: kb|g.575.peg.29, kb|g.575.peg.591, kb|g.575.peg.59, kb|g.575.peg.720, kb|g.575.peg.958, kb|g.575.peg.1485, kb|g.575.peg.998, kb|g.575.peg.1433

Subsystem: Pantothenate and CoA biosynthesis